Path2Models BMID000000142725: Purine metabolism
Organism: Haloferax mediterranei (strain ATCC 33500 / DSM 1411 / JCM 8866 / NBRC 14739 / NCIMB 2177 / R-4)
59 reactions and 67 genes.
The model assigns no subsystems; reactions are grouped by the KEGG pathway of their KEGG reaction, so a group may be only a fragment of its pathway. Arrows are two-way because the pipeline did not curate directions.

reaction | equation | compartment | EC | gene rule | PMID
ATP:pyruvate 2-O-phosphotransferase | pyruvate + ATP <-> H(+) + ADP + phosphoenolpyruvate | intracellular | 2.7.1.40 | pyk [HFX_0773] or ndk [HFX_2751] or ppsA [HFX_0782] or HFX_RS10140 [HFX_2676] | -
GTP:pyruvate 2-O-phosphotransferase | H(+) + pyruvate + GTP <-> H(+) + GDP(2-) + phosphoenolpyruvate | intracellular | 2.7.1.40 | pyk [HFX_0773] or ndk [HFX_2751] | -
2'-Deoxyguanosine 5'-diphosphate:oxidized-thioredoxin 2'-oxidoreductase | thioredoxin + GDP(2-) <-> thioredoxin disulfide + H2O + dGDP | intracellular | 1.17.4.1 | HFX_RS00150 [HFX_0030] or HFX_RS00155 [HFX_0031] or HFX_RS11215 [HFX_2460] or HFX_RS16880 [HFX_6013] or HFX_RS18700 [HFX_6426] | -
ATP:dGDP phosphotransferase | H(+) + ATP + dGDP <-> dGTP(3-) + ADP | intracellular | 2.7.4.6 | ndk [HFX_2751] or pyk [HFX_0773] | -
Deoxyguanosine 5'-triphosphate:DNA deoxynucleotidyltransferase (DNA-directed) | diphosphate(3-) + DNA <-> dGTP(3-) + DNA | intracellular | 2.7.7.7 | HFX_RS00015 [HFX_0003] or HFX_RS00315 [HFX_0067] or HFX_RS00850 [HFX_0173] or HFX_RS04005 [HFX_0826] | -
dGTP triphosphohydrolase | H2O + dGTP(3-) <-> H(+) + triphosphate(4-) + 2'-deoxyguanosine | intracellular | 3.1.5.1 | HFX_RS02850 [HFX_0590] | -
2'-Deoxyguanosine 5'-monophosphate phosphohydrolase | H2O + dGMP(2-) <-> 2'-deoxyguanosine + phosphate | intracellular | 3.1.3.2, 3.1.3.31, 3.1.3.5, 3.1.3.6, 3.6.1.11 | surE [HFX_1384] or surE [HFX_6238] | -
ATP:deoxyguanosine 5'-phosphotransferase | H(+) + dGMP(2-) + ADP <-> ATP + 2'-deoxyguanosine | intracellular | 2.7.1.113, 2.7.1.74 | surE [HFX_1384] or surE [HFX_6238] | -
2'-Deoxyguanosine 5'-triphosphate diphosphohydrolase | H2O + dGTP(3-) <-> H(+) + diphosphate(3-) + dGMP(2-) | intracellular | 3.5.4.25, 3.6.1.-, 3.6.1.19, 3.6.1.23, 3.6.1.55, 3.6.1.56 | HFX_RS13570 [HFX_1984] | -
5-phosphoribosylamine:diphosphate phospho-alpha-D-ribosyltransferase (glutamate-amidating) | H2O + L-glutamine zwitterion + 5-phosphoribosyl diphosphate <-> diphosphate(3-) + 5-phosphonato-D-ribosylaminium(1-) + L-glutamate | intracellular | 2.4.2.14 | purF [HFX_2731] | -
Xanthosine-5'-phosphate:L-glutamine amido-ligase (AMP-forming) | H2O + 5'-xanthylate(2-) + ATP + L-glutamine zwitterion <-> 2 H(+) + diphosphate(3-) + GMP(3-) + AMP + L-glutamate | intracellular | 6.3.4.1, 6.3.5.2 | HFX_RS01040 [HFX_0210] or HFX_RS02995 [HFX_0619] or guaA [HFX_2642] | -
5'-Phosphoribosylformylglycinamide:L-glutamine amido-ligase (ADP-forming) | H2O + ATP + L-glutamine zwitterion + N(2)-formyl-N(1)-(5-phospho-D-ribosyl)glycinamide(2-) <-> H(+) + 2-(Formamido)-N1-(5-prime-phosphoribosyl)acetamidine + ADP + L-glutamate + phosphate | intracellular | 6.3.5.3 | purL [HFX_1046] or purQ [HFX_2246] or purS [HFX_2247] | -
2-(Formamido)-N1-(5-phosphoribosyl)acetamidine cyclo-ligase (ADP-forming) | H(+) + ATP + 2-(Formamido)-N1-(5-prime-phosphoribosyl)acetamidine <-> H(+) + 5-amino-1-(5-phosphonato-D-ribosyl)imidazol-3-ium + ADP + phosphate | intracellular | 6.3.3.1 | purM [HFX_1619] | -
5-amino-1-(5-phospho-D-ribosyl)imidazole:carbon-dioxide ligase (ADP-forming) | 2 H(+) + 5-carboxylatoamino-1-(5-O-phosphonato-D-ribosyl)imidazole(3-) + ADP + phosphate <-> ATP + 5-amino-1-(5-phosphonato-D-ribosyl)imidazol-3-ium + bicarbonate | intracellular | 6.3.4.18 | HFX_RS04745 [HFX_0974] | -
Xanthosine-5'-phosphate:ammonia ligase (AMP-forming) | 2 H(+) + diphosphate(3-) + GMP(3-) + AMP <-> NH4(+) + 5'-xanthylate(2-) + ATP | intracellular | 6.3.4.1, 6.3.5.2 | HFX_RS01040 [HFX_0210] or HFX_RS02995 [HFX_0619] or guaA [HFX_2642] | -
IMP:NAD+ oxidoreductase | H(+) + NADH(2-) + 5'-xanthylate(2-) <-> IMP(2-) + H2O + NAD(+) | intracellular | 1.1.1.205 | HFX_RS04820 [HFX_0989] or guaB [HFX_1282] or HFX_RS18220 [HFX_6313] | -
IMP 1,2-hydrolase (decyclizing) | IMP(2-) + H2O <-> 5-formamido-1-(5-phospho-D-ribosyl)imidazole-4-carboxamide(2-) | intracellular | 2.1.2.3, 3.5.4.10 | HFX_RS00050 [HFX_0010] or purH [HFX_1093] | -
10-Formyltetrahydrofolate:5'-phosphoribosyl-5-amino-4-imidazolecarboxamide formyltransferase | 10-formyltetrahydrofolate(2-) + 5-amino-1-(5-phospho-D-ribosyl)imidazole-4-carboxamide(2-) <-> 5-formamido-1-(5-phospho-D-ribosyl)imidazole-4-carboxamide(2-) + (6S)-5,6,7,8-tetrahydrofolate | intracellular | 2.1.2.3 | purH [HFX_1093] | -
5-formaminoimidazole-4-carboxamide-1-beta-D-ribofuranosyl 5'-monophosphate synthetase | ATP + 5-amino-1-(5-phospho-D-ribosyl)imidazole-4-carboxamide(2-) + formate <-> 5-formamido-1-(5-phospho-D-ribosyl)imidazole-4-carboxamide(2-) + ADP + phosphate | intracellular | 6.3.4.- | purH [HFX_1093] | -
10-Formyltetrahydrofolate:5'-phosphoribosylglycinamide formyltransferase | H(+) + N(2)-formyl-N(1)-(5-phospho-D-ribosyl)glycinamide(2-) + (6S)-5,6,7,8-tetrahydrofolate <-> 10-formyltetrahydrofolate(2-) + N(1)-(5-phospho-D-ribosyl)glycinamide(1-) | intracellular | 2.1.2.2 | purH [HFX_1093] | -
5-Phospho-D-ribosylamine:glycine ligase (ADP-forming) | H(+) + N(1)-(5-phospho-D-ribosyl)glycinamide(1-) + ADP + phosphate <-> glycine + ATP + 5-phosphonato-D-ribosylaminium(1-) | intracellular | 6.3.4.13 | purD [HFX_1749] | -
IMP:L-aspartate ligase (GDP-forming) | H(+) + IMP(2-) + L-aspartate(1-) + GTP <-> 2 H(+) + GDP(2-) + N(6)-(1,2-dicarboxylatoethyl)-AMP(4-) + phosphate | intracellular | 6.3.4.4 | HFX_RS05545 [HFX_1140] | -
N6-(1,2-dicarboxyethyl)AMP AMP-lyase (fumarate-forming) | AMP + fumarate(2-) <-> N(6)-(1,2-dicarboxylatoethyl)-AMP(4-) | intracellular | 4.3.2.2 | purB [HFX_1092] | -
ATP:GDP phosphotransferase | H(+) + GTP + ADP <-> ATP + GDP(2-) | intracellular | 2.7.4.6, 2.7.4.8 | ndk [HFX_2751] or pyk [HFX_0773] | -
Inosine 5'-monophosphate phosphohydrolase | inosine + phosphate <-> IMP(2-) + H2O | intracellular | 3.1.3.1, 3.1.3.31, 3.1.3.5 | surE [HFX_1384] or surE [HFX_6238] | -
Inosine 5'-triphosphate pyrophosphohydrolase | H2O + ITP(3-) <-> H(+) + diphosphate(3-) + IMP(2-) | intracellular | 3.6.1.-, 3.6.1.19, 3.6.1.8 | HFX_RS13570 [HFX_1984] | -
ATP diphosphate-lyase (cyclizing; 3',5'-cyclic-AMP-forming) | ATP <-> diphosphate(3-) + 3',5'-cyclic AMP(1-) | intracellular | 4.6.1.1 | cyaB [HFX_1738] | -
ATP:polynucleotide adenylyltransferase | ATP + A 3'-phosphopolynucleotide <-> diphosphate(3-) + A 3'-phosphopolynucleotide | intracellular | 2.7.7.19, 2.7.7.48, 2.7.7.6 | HFX_RS01620 [HFX_0332] or HFX_RS01625 [HFX_0333] or rpoB [HFX_0334] or HFX_RS01635 [HFX_0335] or rpoA2 [HFX_0336] or HFX_RS03020 [HFX_0625] or HFX_RS05065 [HFX_1040] or spt4 [HFX_1989] or HFX_RS13540 [HFX_1990] or HFX_RS09740 [HFX_2759] or HFX_RS09615 [HFX_2785] or HFX_RS09610 [HFX_2786] or HFX_RS09585 [HFX_2791] or HFX_RS07145 [HFX_1461] or HFX_RS10270 [HFX_2649] | -
GTP:RNA guanylyltransferase (DNA-directed) | A 3'-phosphopolynucleotide + GTP <-> diphosphate(3-) + A 3'-phosphopolynucleotide | intracellular | 2.7.7.48, 2.7.7.6 | HFX_RS01620 [HFX_0332] or HFX_RS01625 [HFX_0333] or rpoB [HFX_0334] or HFX_RS01635 [HFX_0335] or rpoA2 [HFX_0336] or HFX_RS03020 [HFX_0625] or HFX_RS05065 [HFX_1040] or spt4 [HFX_1989] or HFX_RS13540 [HFX_1990] or HFX_RS09740 [HFX_2759] or HFX_RS09615 [HFX_2785] or HFX_RS09610 [HFX_2786] or HFX_RS09585 [HFX_2791] or HFX_RS07145 [HFX_1461] or HFX_RS10270 [HFX_2649] | -
Deoxyadenosine 5'-triphosphate:DNA deoxynucleotidyltransferase (DNA-directed) | diphosphate(3-) + DNA <-> dATP + DNA | intracellular | 2.7.7.7 | HFX_RS00015 [HFX_0003] or HFX_RS00315 [HFX_0067] or HFX_RS00850 [HFX_0173] or HFX_RS04005 [HFX_0826] | -
ATP:dADP phosphotransferase | ATP + dADP <-> dATP + ADP | intracellular | 2.7.4.6 | ndk [HFX_2751] or pyk [HFX_0773] | -
dATP:pyruvate 2-O-phosphotransferase | pyruvate + dATP <-> H(+) + dADP + phosphoenolpyruvate | intracellular | 2.7.1.40 | pyk [HFX_0773] or ndk [HFX_2751] | -
2'-Deoxyadenosine 5'-diphosphate:oxidized-thioredoxin 2'-oxidoreductase | thioredoxin + ADP <-> thioredoxin disulfide + H2O + dADP | intracellular | 1.17.4.1 | HFX_RS00150 [HFX_0030] or HFX_RS00155 [HFX_0031] or HFX_RS11215 [HFX_2460] or HFX_RS16880 [HFX_6013] or HFX_RS18700 [HFX_6426] | -
ATP:dAMP phosphotransferase | dADP + ADP <-> ATP + dAMP | intracellular | 2.7.4.11, 2.7.4.3 | HFX_RS10935 [HFX_2510] | -
2'-Deoxyadenosine 5'-monophosphate phosphohydrolase | H2O + dAMP <-> 2'-deoxyadenosine + phosphate | intracellular | 3.1.3.5 | surE [HFX_1384] or surE [HFX_6238] | -
ATP:deoxyadenosine 5'-phosphotransferase | H(+) + dAMP + ADP <-> ATP + 2'-deoxyadenosine | intracellular | 2.7.1.74, 2.7.1.76 | surE [HFX_1384] or surE [HFX_6238] | -
dGTP:pyruvate 2-O-phosphotransferase | pyruvate + dGTP(3-) <-> H(+) + dGDP + phosphoenolpyruvate | intracellular | 2.7.1.40 | pyk [HFX_0773] or ndk [HFX_2751] | -
AMP:diphosphate phospho-D-ribosyltransferase | adenine + 5-phosphoribosyl diphosphate <-> diphosphate(3-) + AMP | intracellular | 2.4.2.7, 2.4.2.8 | HFX_RS01555 [HFX_0319] or hpt [HFX_1073] or hpt [HFX_2296] | -
GTP diphosphohydrolase (diphosphate-forming) | H2O + GTP <-> H(+) + diphosphate(3-) + GMP(3-) | intracellular | 3.5.4.25, 3.6.1.19, 3.6.1.55, 3.6.1.8, 3.6.1.9 | HFX_RS13570 [HFX_1984] | -
Guanosine 5'-monophosphate phosphohydrolase | guanosine + phosphate <-> GMP(3-) + H2O | intracellular | 3.1.3.1, 3.1.3.2, 3.1.3.25, 3.1.3.31, 3.1.3.5, 3.1.3.6, 3.6.1.11 | surE [HFX_1384] or surE [HFX_6238] | -
GMP:diphosphate 5-phospho-alpha-D-ribosyltransferase | guanine + 5-phosphoribosyl diphosphate <-> diphosphate(3-) + GMP(3-) | intracellular | 2.4.2.22, 2.4.2.7, 2.4.2.8 | HFX_RS01555 [HFX_0319] or hpt [HFX_1073] or hpt [HFX_2296] | -
XTP pyrophosphohydrolase | H(+) + diphosphate(3-) + 5'-xanthylate(2-) <-> XTP(3-) + H2O | intracellular | 3.6.1.-, 3.6.1.19 | HFX_RS13570 [HFX_1984] | -
2'-Deoxyinosine-5'-triphosphate pyrophosphohydrolase | dITP + H2O <-> H(+) + diphosphate(3-) + dIMP | intracellular | 3.6.1.-, 3.6.1.19 | HFX_RS13570 [HFX_1984] | -
GTP diphosphate-lyase (cyclizing; 3',5'-cyclic-GMP-forming) | diphosphate(3-) + 3',5'-cyclic GMP(1-) <-> GTP | intracellular | 4.6.1.1, 4.6.1.2 | cyaB [HFX_1738] | -
1-(5'-Phosphoribosyl)-5-amino-4-imidazolecarboxamide:pyrophosphate phosphoribosyltransferase | 5-phosphoribosyl diphosphate + 5-amino-4-imidazolecarboxyamide <-> diphosphate(3-) + 5-amino-1-(5-phospho-D-ribosyl)imidazole-4-carboxamide(2-) | intracellular | 2.4.2.7 | HFX_RS01555 [HFX_0319] or hpt [HFX_1073] or hpt [HFX_2296] | -
1-(5'-Phosphoribosyl)-5-amino-4-(N-succinocarboxamide)-imidazole AMP-lyase | (2S)-2-[5-amino-1-(5-O-phosphonato-beta-D-ribosyl)imidazole-4-carboxamido]succinate <-> 5-amino-1-(5-phospho-D-ribosyl)imidazole-4-carboxamide(2-) + fumarate(2-) | intracellular | 4.3.2.2 | purB [HFX_1092] | -
Xanthosine 5'-phosphate phosphohydrolase | H2O + 5'-xanthylate(2-) <-> xanthosine + phosphate | intracellular | 3.1.3.5 | surE [HFX_1384] or surE [HFX_6238] | -
ATP:D-ribose-5-phosphate diphosphotransferase | H(+) + AMP + 5-phosphoribosyl diphosphate <-> ATP + D-ribose 5-phosphate | intracellular | 2.7.6.1 | HFX_RS01170 [HFX_0237] | -
D-Ribose 1,5-phosphomutase | alpha-D-ribose 1-phosphate(2-) <-> D-ribose 5-phosphate | intracellular | 5.4.2.2, 5.4.2.7 | glmM [HFX_2983] | -
ADP-ribose ribophosphohydrolase | H2O + ADP-D-ribose <-> 2 H(+) + AMP + D-ribose 5-phosphate | intracellular | 3.6.1.-, 3.6.1.13, 3.6.1.21, 3.6.1.53 | HFX_RS13285 [HFX_2043] or HFX_RS13040 [HFX_2091] | -
1-(5-Phosphoribosyl)-5-amino-4-carboxyimidazole:L-aspartate ligase (ADP-forming) | H(+) + (2S)-2-[5-amino-1-(5-O-phosphonato-beta-D-ribosyl)imidazole-4-carboxamido]succinate + ADP + phosphate <-> ATP + L-aspartate(1-) + 5-amino-1-(5-phosphonato-D-ribosyl)imidazole-4-carboxylate | intracellular | 6.3.2.6 | HFX_RS12260 [HFX_2251] | -
5-carboxyamino-1-(5-phospho-D-ribosyl)imidazole carboxymutase | 5-amino-1-(5-phosphonato-D-ribosyl)imidazole-4-carboxylate <-> 5-carboxylatoamino-1-(5-O-phosphonato-D-ribosyl)imidazole(3-) | intracellular | 5.4.99.18 | purE [HFX_0975] | -
ATP:ADP phosphatransferase | ATP + ADP <-> ATP + ADP | intracellular | 2.4.2.12, 2.7.4.6, 3.6.4.10 | ndk [HFX_2751] or pyk [HFX_0773] | -
ATP:AMP phosphotransferase | AMP + ATP <-> 2 ADP | intracellular | 2.7.4.3 | HFX_RS10935 [HFX_2510] | -
ATP:IDP phosphotransferase | H(+) + ATP + IDP <-> ITP(3-) + ADP | intracellular | 2.7.4.6 | ndk [HFX_2751] | -
ATP:dIDP phosphotransferase | dIDP + ATP <-> dITP + ADP | intracellular | 2.7.4.6 | ndk [HFX_2751] | -
ATP phosphohydrolase | H2O + ATP <-> H(+) + ADP + phosphate | intracellular | 3.6.3.6 | ahaH [HFX_0296] or HFX_RS01450 [HFX_0297] or HFX_RS01455 [HFX_0298] or HFX_RS01460 [HFX_0299] or HFX_RS01465 [HFX_0300] or HFX_RS01470 [HFX_0301] or HFX_RS01475 [HFX_0302] or HFX_RS01480 [HFX_0303] or HFX_RS01490 [HFX_0305] | -
ATP:adenosine 5'-phosphotransferase | H(+) + AMP + ADP <-> adenosine + ATP | intracellular | 2.7.1.20, 2.7.1.74 | surE [HFX_1384] or surE [HFX_6238] | -
Adenosine 5'-monophosphate phosphohydrolase | adenosine + phosphate <-> AMP + H2O | intracellular | 3.1.3.1, 3.1.3.2, 3.1.3.31, 3.1.3.5, 3.1.3.6, 3.6.1.11, 3.6.1.5, 3.6.1.9 | surE [HFX_1384] or surE [HFX_6238] | -